Glyoxylate and dicarboxylate metabolism in Enterococcus faecium UAA722
Subsystem of AGORA2 Enterococcus faecium UAA722, a genome-scale metabolic model of Enterococcus faecium UAA722, version 2.01. It holds 3 reactions and 2 genes.

- H+ + (S)-lactaldehyde + NADH <-> (S)-propane-1,2-diol + NAD+ in the cytosol. lacaldehyde reductase (S-propane-1,2-diol forming) (EC 1.1.1.77), encoded by SKE_RS04365.
- 2-Hydroxy-3-oxopropanoate + H+ + NADH -> D-glycerate + NAD+ in the cytosol. tartronate semialdehyde reductase irreversible, encoded by SKE_RS12215.
- 2-Hydroxy-3-oxopropanoate + H+ + NADPH <-> D-glycerate + NADP+ in the cytosol. tartronate semialdehyde reductase, NADP (EC 1.1.1.60), encoded by SKE_RS12215.